# Carbon fixation pathways in prokaryotes - Haloarcula sp. CBA1115
KEGG pathway hab00720
Organism: Haloarcula sp. CBA1115 (Prokaryotes > Archaea > Methanobacteriota > Haloarcula)
The steps and any description are KEGG's general ones. This genome's genes are matched to them by orthology.
Class: Metabolism > Energy metabolism

Carbon fixation is an important pathway for autotrophs living in various environments. Plants and cyanobacteria fix CO2 as organic compounds using solar energy mainly by the reductive pentose phosphate cycle (also called Calvin cycle, Calvin-Benson cycle, or Calvin-Benson-Bassham cycle). There are, at least, five additional carbon fixation pathways known to exist in autotrophic bacteria and archaea, which differ in reducing compounds, energy source, and oxygen sensitivity of enzymes. (i) The reductive citric acid cycle (Arnon-Buchanan cycle) is found in microaerophiles and anaerobes, such as green sulfur bacteria. In one complete turn of this cycle, four molecules of CO2 are fixed by the enzymes that are sensitive to oxygen, resulting in the production of one molecule of oxaloacetate, which is itself an intermediate of the cycle. (ii) The reductive acetyl-CoA pathway (Wood-Ljungdahl pathway) is found in strictly anaerobic bacteria and archaea (Proteobacteria, Planctomycetes, Spirochaetes, and Euryarchaeota), some of which are methane-forming. A bifunctional enzyme, carbon monoxide dehydrogenase/acetyl-CoA synthase, catalyzes the reactions from CO2 to CO and from CO2 to a methyl group, and then to generate acetyl-CoA. (iii) The 3-hydroxypropionate bicycle is found in some green non-sulphur bacteria of the family Chloroflexaceae. In one complete turn of this bicycle, three molecules of bicarbonate are converted into one molecule of pyruvate. In addition, this bicycle provides the secondary benefit of useful intermediates for biosynthesis: acetyl-CoA, glyoxylate, and succinyl-CoA. (iv) The hydroxypropionate-hydroxybutyrate cycle is found in aerobic Crenarchaeota, Acidianus, Metallosphaera, and Sulfolobales. Some of the intermediates and the carboxylation reactions are the same as in the 3-hydroxypropionate bicycle. One complete turn of this cycle generates two molecules of acetyl-CoA, one of which is reutilized in the the cycle and the other is removed for cell material biosynthesis. (v) The dicarboxylate-hydroxybutyrate cycle was named after its intermediates: succinate (a kind of dicarboxylate) and hydroxybutyrate. This cycle has been found only in Ignicoccus hospitals, a strictly anaerobic hyperthermophilic archaea. Recent genome study suggests that this cycle may exist in Desulfurococcales (to which Ignicoccus belongs) and Thermoproteales (a taxon close to the origin of archaea). The first half of the cycle, from acetyl-CoA to succinate-CoA, corresponds to the reductive citric acid cycle and the latter half of the cycle, from succinate-CoA to two molecules of acetyl-CoA, corresponds to the hydroxypropionate-hydroxybutyrate cycle.

## Reductive citrate cycle (Arnon-Buchanan cycle) (module M00173, partly present)
(1) Acetyl-CoA => Pyruvate. 2 Reduced ferredoxin + Acetyl-CoA + CO2 + 2 H+ <=> 2 Oxidized ferredoxin + Pyruvate + CoA (R01196, EC 1.2.7.1, 1.2.7.11). Catalysed by pyruvate ferredoxin oxidoreductase alpha subunit: SG26_01845; pyruvate ferredoxin oxidoreductase beta subunit: SG26_01850; 2-oxoglutarate/2-oxoacid ferredoxin oxidoreductase subunit alpha: SG26_14830; 2-oxoglutarate/2-oxoacid ferredoxin oxidoreductase subunit beta: SG26_14835.
(2) Pyruvate => Phosphoenolpyruvate. ATP + Pyruvate + H2O <=> AMP + Phosphoenolpyruvate + Orthophosphate (R00199, EC 2.7.9.2). Catalysed by pyruvate, water dikinase: SG26_04160.
(3) Phosphoenolpyruvate => Oxaloacetate. Orthophosphate + Oxaloacetate <=> H2O + Phosphoenolpyruvate + CO2 (R00345, EC 4.1.1.31). Catalysed by phosphoenolpyruvate carboxylase: SG26_14120.
(4) Oxaloacetate => (S)-Malate. (S)-Malate + NAD+ <=> Oxaloacetate + NADH + H+ (R00342, EC 1.1.1.37). Catalysed by malate dehydrogenase: SG26_07875.
(5) (S)-Malate <=> Fumarate. (S)-Malate <=> Fumarate + H2O (R01082, EC 4.2.1.2). Catalysed by fumarate hydratase, class II: aspA (SG26_11810).
(6) Fumarate <=> Succinate. Quinone + Succinate <=> Hydroquinone + Fumarate (R02164, EC 1.3.5.1). Catalysed by succinate dehydrogenase flavoprotein subunit: SG26_12305, SG26_16445; succinate dehydrogenase iron-sulfur subunit: SG26_16420; succinate dehydrogenase cytochrome b subunit: SG26_16410; succinate dehydrogenase membrane anchor subunit: SG26_16415.
(7) Succinate => Succinyl-CoA. ATP + Succinate + CoA <=> ADP + Orthophosphate + Succinyl-CoA (R00405, EC 6.2.1.5). Catalysed by succinyl-CoA synthetase alpha subunit: SG26_13625; succinyl-CoA synthetase beta subunit: sucC (SG26_13630).
(8) Succinyl-CoA => 2-Oxoglutarate. 2 Reduced ferredoxin + Succinyl-CoA + CO2 + 2 H+ <=> 2 Oxidized ferredoxin + 2-Oxoglutarate + CoA (R01197, EC 1.2.7.11, 1.2.7.3). Catalysed by 2-oxoglutarate/2-oxoacid ferredoxin oxidoreductase subunit alpha: SG26_14830; 2-oxoglutarate/2-oxoacid ferredoxin oxidoreductase subunit beta: SG26_14835.
(9) 2-Oxoglutarate => Isocitrate. Isocitrate + NADP+ <=> 2-Oxoglutarate + CO2 + NADPH + H+ (R00267, EC 1.1.1.42). Catalysed by isocitrate dehydrogenase: SG26_11100.
(10) Isocitrate => cis-Aconitate. Isocitrate <=> cis-Aconitate + H2O (R01900, EC 4.2.1.3). Catalysed by aconitate hydratase: SG26_05710.
(11) cis-Aconitate => Citrate. Citrate <=> cis-Aconitate + H2O (R01325, EC 4.2.1.3). Catalysed by aconitate hydratase: SG26_05710.
(12) Citrate => (3S)-Citryl-CoA. Reaction R01322. No gene is listed for this step.
(13) (3S)-Citryl-CoA => Oxaloacetate + Acetyl-CoA. Reaction R00354. No gene is listed for this step.

## Dicarboxylate-hydroxybutyrate cycle (module M00374, partly present)
(1) Acetyl-CoA => Pyruvate. Reaction R01196 (SG26_01845, SG26_01850, SG26_14830, SG26_14835), as in step 1 of module M00173.
(2) Pyruvate => Phosphoenolpyruvate. Reaction R00199 (SG26_04160), as in step 2 of module M00173.
(3) Phosphoenolpyruvate => Oxaloacetate. Reaction R00345 (SG26_14120), as in step 3 of module M00173.
(4) Oxaloacetate => (S)-Malate. Reaction R00342 (SG26_07875), as in step 4 of module M00173.
(5) (S)-Malate <=> Fumarate. Reaction R01082 (aspA), as in step 5 of module M00173.
(6) Fumarate <=> Succinate. Reaction R02164 (SG26_12305, SG26_16445, SG26_16420, SG26_16410, SG26_16415), as in step 6 of module M00173.
(7) Succinate => Succinyl-CoA. Reaction R00405 (SG26_13625, sucC), as in step 7 of module M00173.
(8) Succinyl-CoA => Succinate semialdehyde. Reaction R09280. No gene is listed for this step.
(9) Succinate semialdehyde => 4-Hydroxybutanoic acid. Reaction R09281. No gene is listed for this step.
(10) 4-Hydroxybutanoic acid => 4-Hydroxybutyryl-CoA. Reaction R09279. No gene is listed for this step.
(11) 4-Hydroxybutyryl-CoA => Crotonoyl-CoA. Reaction R10782. No gene is listed for this step.
(12) Crotonoyl-CoA => (S)-3-Hydroxybutanoyl-CoA. (S)-3-Hydroxybutanoyl-CoA <=> Crotonoyl-CoA + H2O (R03026, EC 4.2.1.17). Catalysed by enoyl-CoA hydratase / 3-hydroxyacyl-CoA dehydrogenase: SG26_04970, SG26_16345.
(13) (S)-3-Hydroxybutanoyl-CoA => Acetoacetyl-CoA. (S)-3-Hydroxybutanoyl-CoA + NAD+ <=> Acetoacetyl-CoA + NADH + H+ (R01975, EC 1.1.1.35). Catalysed by enoyl-CoA hydratase / 3-hydroxyacyl-CoA dehydrogenase: SG26_04970, SG26_16345.
(14) Acetoacetyl-CoA => Acetyl-CoA. 2 Acetyl-CoA <=> CoA + Acetoacetyl-CoA (R00238, EC 2.3.1.9). Catalysed by acetyl-CoA C-acetyltransferase: SG26_11445, SG26_15650, SG26_15795, SG26_00575, SG26_00430.

## Further reactions
(S)-Methylmalonyl-CoA => (R)-Methylmalonyl-CoA. (R)-Methylmalonyl-CoA <=> (S)-Methylmalonyl-CoA (R02765, EC 5.1.99.1). Catalysed by methylmalonyl-CoA/ethylmalonyl-CoA epimerase: SG26_14485, SG26_00610.
(R)-Methylmalonyl-CoA <=> Succinyl-CoA (R00833, EC 5.4.99.2). Catalysed by methylmalonyl-CoA mutase, N-terminal domain: SG26_01870, SG26_14490; methylmalonyl-CoA mutase, C-terminal domain: SG26_15815.
L-erythro-3-Methylmalyl-CoA => 2-Methylfumaryl-CoA. L-erythro-3-Methylmalyl-CoA <=> 2-Methylfumaryl-CoA + H2O (R05076, EC 4.2.1.148). Catalysed by 2-methylfumaryl-CoA hydratase: SG26_14705.
Formate + Tetrahydrofolate => 10-Formyltetrahydrofolate. Tetrahydrofolate + Formate + ATP <=> ADP + Orthophosphate + 10-Formyltetrahydrofolate (R00943, EC 6.3.4.3). Catalysed by formate--tetrahydrofolate ligase: SG26_17140.
10-Formyltetrahydrofolate => 5,10-Methenyltetrahydrofolate. 5,10-Methenyltetrahydrofolate + H2O <=> 10-Formyltetrahydrofolate + H+ (R01655, EC 3.5.4.9). Catalysed by methylenetetrahydrofolate dehydrogenase (NADP+) / methenyltetrahydrofolate cyclohydrolase: SG26_16070, SG26_18710.
5,10-Methenyltetrahydrofolate => 5,10-Methylenetetrahydrofolate. 5,10-Methylenetetrahydrofolate + NADP+ <=> 5,10-Methenyltetrahydrofolate + NADPH (R01220, EC 1.5.1.5). Catalysed by methylenetetrahydrofolate dehydrogenase (NADP+) / methenyltetrahydrofolate cyclohydrolase: SG26_16070, SG26_18710.
5,10-Methylenetetrahydrofolate => 5-Methyltetrahydrofolate. 5-Methyltetrahydrofolate + NAD+ <=> 5,10-Methylenetetrahydrofolate + NADH + H+ (R07168, EC 1.5.1.54). Catalysed by methylenetetrahydrofolate reductase (NADH): SG26_17080.
Acetate => Acetyl-CoA. ATP + Acetate + CoA <=> AMP + Diphosphate + Acetyl-CoA (R00235, EC 6.2.1.1). Catalysed by acetyl-CoA synthetase: SG26_02150, SG26_00720, SG26_10285, SG26_10295, SG26_14540, SG26_00480.
